Butanoate metabolism in Bifidobacterium breve (metagenomic species pangenome msp_0627)
Subsystem of Gut microbiome atlas model msp_0627, a genome-scale metabolic model of Bifidobacterium breve (metagenomic species pangenome msp_0627). It holds 10 reactions.
The model file names no subsystems; reactions are grouped by the subsystem or pathway that their identifiers have in BiGG, VMH, KEGG or MetaCyc, so a group may be only a fragment of its pathway.

reaction | equation | compartment | EC | gene rule | PMID
butyraldehyde:NAD+ oxidoreductase (CoA-acetylating) | NAD + CoA + Butanal → NADH + H+ + Butyryl-CoA | cytosol | 1.2.1.10, 1.2.1.57 | - | -
Butanoyl-CoA:orthophosphate butanoyltransferase | Phosphate + H+ + Butyryl-CoA ⇌ CoA + Butanoylphosphate | cytosol | 2.3.1.19 | - | -
ATP:butyrate 1-phosphotransferase | ADP + Butanoylphosphate → ATP + H+ + Butyrate | cytosol | 2.7.2.7 | - | -
Acetoin:NAD+ oxidoreductase | NADH + H+ + DTYL → NAD + ACTN | cytosol | 1.1.1.5, 1.1.1.4 | - | -
(S,S)-Butane-2,3-diol:NAD+ oxidoreductase | NADH + H+ + ACTN → NAD + (S,S)-2,3-Butanediol | cytosol | 1.1.1.76 | - | -
(R,R)-Butane-2,3-diol:NAD+ oxidoreductase | NAD + BDOH ⇌ NADH + H+ + ACTN | cytosol | 1.1.1.4 | - | -
rxn02768 | H2O + Glutaconyl-1-CoA ⇌ 2-Hydroxyglutaryl-CoA | cytosol | 4.2.1.- | - | -
(E)-Glutaconate CoA-transferase | Acetyl-CoA + 2-Hydroxyglutarate ⇌ Acetate + 2-Hydroxyglutaryl-CoA | cytosol | 2.8.3.12 | - | -
acetyl-CoA: 4-hydroxybutanoate CoA transferase | Acetyl-CoA + 4-Hydroxybutanoate ⇌ Acetate + 4-Hydroxybutyryl-CoA | cytosol | 2.8.3.- | - | -
3-Butyn-1-al:NAD+ oxidoreductase | H2O + NAD + 3-Butyn-1-al → NADH + 2 H+ + 3-Butynoate | cytosol | 1.2.1.3 | - | -